L-lactaldehyde degradation (anaerobic) in an organism or community that the file does not name
Subsystem of BU (cumbof/muODE), a genome-scale metabolic model of an organism or community that the file does not name. It holds 4 reactions and 1 gene.

1. 1,2-Ethanediol:NAD+ oxidoreductase (rxn01305_c0), EC 1.1.1.77
   NAD + 1,2-Ethanediol <-> H+ + NADH + Glycolaldehyde  (cytosol)
   Genes: CP102263_1_448

2. Propane-1,2-diol:NAD+ oxidoreductase (rxn01615_c0), EC 1.1.1.77
   NAD + 1,2-Propanediol <-> H+ + NADH + L-Lactaldehyde  (cytosol)
   Genes: CP102263_1_448

3. (S)-Propane-1,2-diol:NAD+ oxidoreductase (rxn15317_c0), EC 1.1.1.77
   NAD + (2S)-propane-1,2-diol <-> H+ + NADH + L-Lactaldehyde  (cytosol)
   Genes: CP102263_1_448

4. (R)-Propane-1,2-diol:NAD+ oxidoreductase (rxn02209_c0), EC 1.1.1.77
   NAD + (R)-1,2-Propanediol <-> H+ + NADH + D-Lactaldehyde  (cytosol)
   Genes: CP102263_1_448